Pathway: Lysine biosynthesis - Aneurinibacillus sp. Ricciae_BoGa-3
KEGG pathway aneu00300
Organism: Aneurinibacillus sp. Ricciae_BoGa-3 (Prokaryotes > Bacteria > Bacilli > Aneurinibacillus)
Genes are placed on KEGG's reference pathway by orthology. The organism may not use every step.
Only part of this genome's gene assignments is listed here.
Class: Metabolism > Amino acid metabolism

Lysine biosynthesis, acetyl-DAP pathway, aspartate => lysine (module M00525, complete in this genome):
(1) L-Aspartate => 4-Phospho-L-aspartate. Reaction R00480.
(2) 4-Phospho-L-aspartate => L-Aspartate 4-semialdehyde. Reaction R02291.
(3) L-Aspartate 4-semialdehyde => (2S,4S)-4-Hydroxy-2,3,4,5-tetrahydrodipicolinate. L-Aspartate 4-semialdehyde + Pyruvate <=> (2S,4S)-4-Hydroxy-2,3,4,5-tetrahydrodipicolinate + H2O (R10147, EC 4.3.3.7). Catalysed by 4-hydroxy-tetrahydrodipicolinate synthase: dapA (PP175_15565).
(4) (2S,4S)-4-Hydroxy-2,3,4,5-tetrahydrodipicolinate => 2,3,4,5-Tetrahydrodipicolinate. 2,3,4,5-Tetrahydrodipicolinate + NAD+ + H2O <=> (2S,4S)-4-Hydroxy-2,3,4,5-tetrahydrodipicolinate + NADH + H+ (R04198, EC 1.17.1.8). Catalysed by 4-hydroxy-tetrahydrodipicolinate reductase: dapB (PP175_09430). Alternatively: 2,3,4,5-Tetrahydrodipicolinate + NADP+ + H2O <=> (2S,4S)-4-Hydroxy-2,3,4,5-tetrahydrodipicolinate + NADPH + H+ (R04199, EC 1.17.1.8). Catalysed by 4-hydroxy-tetrahydrodipicolinate reductase: dapB.
(5) 2,3,4,5-Tetrahydrodipicolinate => N-Acetyl-L-2-amino-6-oxopimelate. 2,3,4,5-Tetrahydrodipicolinate + Acetyl-CoA + H2O <=> N-Acetyl-L-2-amino-6-oxopimelate + CoA (R04364, EC 2.3.1.89). Catalysed by tetrahydrodipicolinate N-acetyltransferase: dapD (PP175_22505).
(6) N-Acetyl-L-2-amino-6-oxopimelate => N6-Acetyl-LL-2,6-diaminoheptanedioate. Reaction R04467.
(7) N6-Acetyl-LL-2,6-diaminoheptanedioate <=> LL-2,6-Diaminoheptanedioate. Reaction R02733.
(8) LL-2,6-Diaminoheptanedioate <=> meso-2,6-Diaminoheptanedioate (R02735, EC 5.1.1.7). Catalysed by diaminopimelate epimerase: dapF (PP175_16720).
(9) meso-2,6-Diaminoheptanedioate => L-Lysine. meso-2,6-Diaminoheptanedioate <=> L-Lysine + CO2 (R00451, EC 4.1.1.20). Catalysed by diaminopimelate decarboxylase: lysA (PP175_08895).

Further reactions:
* L-Homoserine <=> L-Aspartate 4-semialdehyde. L-Homoserine + NAD+ <=> L-Aspartate 4-semialdehyde + NADH + H+ (R01773, EC 1.1.1.3). Catalysed by homoserine dehydrogenase: PP175_13560.
* L-Homoserine <=> L-Aspartate 4-semialdehyde. L-Homoserine + NADP+ <=> L-Aspartate 4-semialdehyde + NADPH + H+ (R01775, EC 1.1.1.3). Catalysed by homoserine dehydrogenase: PP175_13560.

Modules complete in this genome:
* Lysine biosynthesis, DAP aminotransferase pathway, aspartate => lysine (M00527)
* Lysine biosynthesis, acetyl-DAP pathway, aspartate => lysine (M00525)
